Pathway: Biosynthesis of secondary metabolites - Amycolatopsis sp. FBCC-B4732 (part 2 of 3)
KEGG pathway aprt01110
Organism: Amycolatopsis sp. FBCC-B4732 (Prokaryotes > Bacteria > Actinomycetota > Amycolatopsis)
Genes are placed on KEGG's reference pathway by orthology. The organism may not use every step.
Only part of this genome's gene assignments is listed here.

dTDP-D-forosamine biosynthesis (module M00802, partly present)
2) dTDP-3,4-dioxo-2,6-dideoxy-D-glucose <=> dTDP-4-oxo-2,6-dideoxy-D-glucose. dTDP-3,4-dioxo-2,6-dideoxy-D-glucose + NADPH + H+ <=> dTDP-4-oxo-2,6-dideoxy-D-glucose + NADP+ (R05526, EC 1.1.1.384). Catalysed by dTDP-3,4-didehydro-2,6-dideoxy-alpha-D-glucose 3-reductase: MUY14_22490.
3) dTDP-4-oxo-2,6-dideoxy-D-glucose <=> dTDP-4-oxo-2,3,6-trideoxy-D-glucose. dTDP-4-oxo-2,6-dideoxy-D-glucose + Reduced ferredoxin + H+ <=> dTDP-4-oxo-2,3,6-trideoxy-D-glucose + H2O + Oxidized ferredoxin (R08930, EC 4.2.1.164). Catalysed by dTDP-4-dehydro-2,6-dideoxy-D-glucose 3-dehydratase: rfbH (MUY14_22480).
4) dTDP-4-oxo-2,3,6-trideoxy-D-glucose <=> dTDP-4-amino-2,3,4,6-tetradeoxy-D-glucose. Reaction R08931.
5) dTDP-4-amino-2,3,4,6-tetradeoxy-D-glucose <=> dTDP-D-forosamine. Reaction R08932.

Ergothioneine biosynthesis, bacteria, histidine => ergothioneine (module M01062, partly present)
1) L-Glutamate + L-Cysteine => gamma-L-Glutamyl-L-cysteine. ATP + L-Glutamate + L-Cysteine <=> ADP + Orthophosphate + gamma-L-Glutamyl-L-cysteine (R00894, EC 6.3.2.2). Catalysed by glutamate---cysteine ligase: MUY14_12790.
2) New starting compound: L-Histidine => Hercynine. L-Histidine + 3 S-Adenosyl-L-methionine + H+ <=> Hercynine + 3 S-Adenosyl-L-homocysteine (R01169, EC 2.1.1.44). Catalysed by L-histidine Nalpha-methyltransferase: egtD (MUY14_12805).
3) gamma-L-Glutamyl-L-cysteine + Hercynine => gamma-L-Glutamyl-S-(hercyn-2-yl)-L-cysteine S-oxide. Hercynine + gamma-L-Glutamyl-L-cysteine + Oxygen <=> gamma-L-Glutamyl-S-(hercyn-2-yl)-L-cysteine S-oxide + H2O (R11013, EC 1.14.99.50). Catalysed by gamma-glutamyl hercynylcysteine S-oxide synthase: egtB (MUY14_12795).
4) gamma-L-Glutamyl-S-(hercyn-2-yl)-L-cysteine S-oxide => S-(Hercyn-2-yl)-L-cysteine S-oxide. gamma-L-Glutamyl-S-(hercyn-2-yl)-L-cysteine S-oxide + H2O <=> S-(Hercyn-2-yl)-L-cysteine S-oxide + L-Glutamate (R11021, EC 3.5.1.118). Catalysed by gamma-glutamyl hercynylcysteine S-oxide hydrolase: egtC (MUY14_12800).
5) S-(Hercyn-2-yl)-L-cysteine S-oxide => Ergothioneine. Reaction R11023.

Further reactions
* Malonyl-CoA <=> 3,5,7,9,11,13,15-Heptaoxo-hexadecanoyl-[acp]. 8 Malonyl-CoA + Acyl-carrier protein <=> 3,5,7,9,11,13,15-Heptaoxo-hexadecanoyl-[acp] + 8 CO2 + 8 CoA (R09258, EC 2.3.1.-). Catalysed by minimal PKS chain-length factor (CLF/KS beta): MUY14_22560; minimal PKS acyl carrier protein: MUY14_22555.
* 3,5,7,9,11,13,15-Heptaoxo-hexadecanoyl-[acp] <=> 7,9,12-Octaketide intermediate 1 (R09259). Catalysed by minimal PKS chain-length factor (CLF/KS beta): MUY14_22560; minimal PKS acyl carrier protein: MUY14_22555.
* Malonamoyl-[acyl-carrier protein] + Malonyl-CoA <=> 18-Carbamoyl-3,5,7,9,11,13,15,17-octaoxooctadecanoyl-[acp]. Malonamoyl-[acyl-carrier protein] + 8 Malonyl-CoA <=> 18-Carbamoyl-3,5,7,9,11,13,15,17-octaoxooctadecanoyl-[acp] + 8 CO2 + 8 CoA (R11516, EC 2.3.1.260). Catalysed by minimal PKS chain-length factor (CLF/KS beta): MUY14_22560; minimal PKS acyl carrier protein: MUY14_22555.
* Malonyl-CoA <=> 3,5,7,9,11,13,15,17,19-Nonaoxo-eicosanoyl-[acp]. 10 Malonyl-CoA + Acyl-carrier protein <=> 3,5,7,9,11,13,15,17,19-Nonaoxo-eicosanoyl-[acp] + 10 CO2 + 10 CoA (R06643, EC 2.3.1.235, 2.3.1.-). Catalysed by minimal PKS chain-length factor (CLF/KS beta): MUY14_22560; minimal PKS acyl carrier protein: MUY14_22555.
* 3-Oxo-OPC8-CoA <=> OPC6-CoA. OPC6-CoA + Acetyl-CoA <=> CoA + 3-Oxo-OPC8-CoA (R07891, EC 2.3.1.16). Catalysed by acetyl-CoA acyltransferase: MUY14_13930, MUY14_23225.
* 3-Oxo-OPC6-CoA <=> OPC4-CoA. OPC4-CoA + Acetyl-CoA <=> CoA + 3-Oxo-OPC6-CoA (R07895, EC 2.3.1.16). Catalysed by acetyl-CoA acyltransferase: MUY14_13930, MUY14_23225.
* 3-Oxo-OPC4-CoA <=> (+)-7-Isojasmonic acid CoA. (+)-7-Isojasmonic acid CoA + Acetyl-CoA <=> CoA + 3-Oxo-OPC4-CoA (R07899, EC 2.3.1.16). Catalysed by acetyl-CoA acyltransferase: MUY14_13930, MUY14_23225.
* 15-cis-Phytoene <=> all-trans-Phytofluene. 15-cis-Phytoene + Acceptor <=> all-trans-Phytofluene + Reduced acceptor (R09692, EC 1.3.99.28, 1.3.99.29, 1.3.99.31). Catalysed by phytoene desaturase: crtI (MUY14_19355), crtI (MUY14_24830).
* all-trans-Phytofluene <=> all-trans-zeta-Carotene. all-trans-Phytofluene + Acceptor <=> all-trans-zeta-Carotene + Reduced acceptor (R04787, EC 1.3.99.28, 1.3.99.29, 1.3.99.31). Catalysed by phytoene desaturase: crtI.
* all-trans-zeta-Carotene <=> all-trans-Neurosporene. all-trans-zeta-Carotene + Reduced acceptor + Oxygen <=> all-trans-Neurosporene + 2 H2O + Acceptor (R04798, EC 1.3.99.26, 1.3.99.28, 1.3.99.31). Catalysed by phytoene desaturase: crtI.
* all-trans-Neurosporene <=> Lycopene. all-trans-Neurosporene + Reduced acceptor + Oxygen <=> Lycopene + Acceptor + 2 H2O (R04800, EC 1.3.99.26, 1.3.99.31). Catalysed by phytoene desaturase: crtI.
* Acetyl-CoA <=> Acetoacetyl-CoA. 2 Acetyl-CoA <=> CoA + Acetoacetyl-CoA (R00238, EC 2.3.1.16, 2.3.1.9). Catalysed by acetyl-CoA C-acetyltransferase: MUY14_01780, MUY14_18580, MUY14_23635, MUY14_23660, MUY14_28635, MUY14_37390, MUY14_43650, MUY14_44840; acetyl-CoA acyltransferase: MUY14_13930, MUY14_23225.
* Glycolate + Oxygen <=> Glyoxylate + Hydrogen peroxide (R00475, EC 1.1.3.15). Catalysed by glycolate dehydrogenase FAD-linked subunit: MUY14_37960.
* Hydrogen peroxide <=> Oxygen. 2 Hydrogen peroxide <=> Oxygen + 2 H2O (R00009, EC 1.11.1.6). Catalysed by catalase: MUY14_14890.
* Glycine <=> L-Serine. 5,10-Methylenetetrahydrofolate + Glycine + H2O <=> Tetrahydrofolate + L-Serine (R00945, EC 2.1.2.1). Catalysed by glycine hydroxymethyltransferase: MUY14_27405, MUY14_39840, MUY14_46650.
* Glycine <=> Ammonia. Glycine + Tetrahydrofolate + NAD+ <=> 5,10-Methylenetetrahydrofolate + Ammonia + CO2 + NADH + H+ (R01221, EC 1.4.1.27). Catalysed by glycine cleavage system P protein (glycine dehydrogenase): gcvP (MUY14_12675), gcvP (MUY14_27420); dihydrolipoyl dehydrogenase: lpdA (MUY14_01880), lpdA (MUY14_25605); glycine cleavage system T protein (aminomethyltransferase): gcvT (MUY14_27415); glycine cleavage system H protein: gcvH (MUY14_12635), gcvH (MUY14_27410).
* GTP <=> 2,5-Diamino-6-(5-phospho-D-ribosylamino)pyrimidin-4(3H)-one. GTP + 4 H2O <=> Formate + 2,5-Diamino-6-(5-phospho-D-ribosylamino)pyrimidin-4(3H)-one + 2 Orthophosphate (R00425, EC 3.5.4.25). Catalysed by 3,4-dihydroxy 2-butanone 4-phosphate synthase / GTP cyclohydrolase II: MUY14_22370.
* D-Ribulose 5-phosphate <=> L-3,4-Dihydroxybutan-2-one 4-phosphate. D-Ribulose 5-phosphate <=> L-3,4-Dihydroxybutan-2-one 4-phosphate + Formate (R07281, EC 4.1.99.12). Catalysed by 3,4-dihydroxy 2-butanone 4-phosphate synthase / GTP cyclohydrolase II: MUY14_22370.
* 5-Amino-6-(1-D-ribitylamino)uracil + L-3,4-Dihydroxybutan-2-one 4-phosphate <=> 6,7-Dimethyl-8-(D-ribityl)lumazine. 5-Amino-6-(1-D-ribitylamino)uracil + L-3,4-Dihydroxybutan-2-one 4-phosphate <=> 6,7-Dimethyl-8-(D-ribityl)lumazine + 2 H2O + Orthophosphate (R04457, EC 2.5.1.78). Catalysed by 6,7-dimethyl-8-ribityllumazine synthase: ribH (MUY14_22365).
* Riboflavin <=> FMN. ATP + Riboflavin <=> ADP + FMN (R00549, EC 2.7.1.26). Catalysed by riboflavin kinase / FMN adenylyltransferase: MUY14_04525, MUY14_23865.
* FMN <=> FAD. ATP + FMN <=> Diphosphate + FAD (R00161, EC 2.7.7.2). Catalysed by riboflavin kinase / FMN adenylyltransferase: MUY14_04525, MUY14_23865.
* 2-Methoxy-6-all-trans-polyprenyl-1,4-benzoquinol <=> 5-Methoxy-2-methyl-3-(all-trans-polyprenyl)benzene-1,4-diol. S-Adenosyl-L-methionine + 2-Methoxy-6-all-trans-polyprenyl-1,4-benzoquinol <=> S-Adenosyl-L-homocysteine + 5-Methoxy-2-methyl-3-(all-trans-polyprenyl)benzene-1,4-diol (R09737, EC 2.1.1.201). Catalysed by demethylmenaquinone methyltransferase / 2-methoxy-6-polyprenyl-1,4-benzoquinol methylase: MUY14_34000.
* D-Fructose 6-phosphate <=> D-Mannose 6-phosphate. D-Mannose 6-phosphate <=> D-Fructose 6-phosphate (R00772, EC 5.3.1.8). Catalysed by mannose-6-phosphate isomerase: MUY14_28540, manA (MUY14_44225).
* D-Mannose 6-phosphate <=> D-Mannose 1-phosphate (R01818, EC 5.4.2.8). Catalysed by phosphomannomutase: MUY14_32260, MUY14_44210.
* D-Mannose 1-phosphate <=> GDP-mannose. GTP + D-Mannose 1-phosphate <=> Diphosphate + GDP-mannose (R00885, EC 2.7.7.13). Catalysed by mannose-1-phosphate guanylyltransferase: MUY14_31715.
* Anthranilate <=> Anthraniloyl-CoA. ATP + Anthranilate + CoA <=> AMP + Diphosphate + Anthraniloyl-CoA (R00982, EC 6.2.1.32). Catalysed by 2-aminobenzoate-CoA ligase: MUY14_18690.
* Indoleglycerol phosphate <=> Indole. Indoleglycerol phosphate <=> Indole + D-Glyceraldehyde 3-phosphate (R02340, EC 4.2.1.20). Catalysed by tryptophan synthase alpha chain: trpA; tryptophan synthase beta chain: trpB; tryptophan synthase beta chain: MUY14_01550, MUY14_10560.
* L-Methionine <=> S-Adenosyl-L-methionine. Orthophosphate + Diphosphate + S-Adenosyl-L-methionine <=> ATP + L-Methionine + H2O (R00177, EC 2.5.1.6). Catalysed by S-adenosylmethionine synthetase: metK (MUY14_22595).
* L-4-Hydroxyphenylglycine + L-Arginine + L-Serine <=> Nocardicin G. 5 ATP + 3 L-4-Hydroxyphenylglycine + L-Arginine + L-Serine + H2O <=> 5 AMP + 5 Diphosphate + Nocardicin G + L-4-Hydroxyphenylglycyl-L-arginine (R10880). Catalysed by MbtH protein: MUY14_05130, MUY14_10420, MUY14_10670, MUY14_12385, MUY14_15710.
* (S)-Hemiketal <=> (S)-DNPA. (S)-Hemiketal <=> (S)-DNPA + H2O (R09308, EC 4.2.1.-). Catalysed by dehydratase: MUY14_03630.
* dTDP-3-methyl-4-oxo-2,6-dideoxy-D-glucose <=> dTDP-3-methyl-4-oxo-2,6-dideoxy-L-allose (R08934, EC 5.1.3.-). Catalysed by 5-epimerase: MUY14_19250, MUY14_44490.
* dTDP-4-oxo-2,6-dideoxy-D-allose <=> dTDP-4-oxo-2,6-dideoxy-L-mannose (R06433, EC 5.1.3.-). Catalysed by 5-epimerase: MUY14_19250, MUY14_44490.
* dTDP-3-N,N-dimethylamino-2,3,6-trideoxy-4-keto-D-glucose <=> dTDP-3-N,N-dimethylamino-4-oxo-2,3,6-trideoxy-L-allose (R11046, EC 5.1.3.-). Catalysed by 5-epimerase: MUY14_19250, MUY14_44490.
* (S)-beta-Tyrosyl-[pcp] <=> 3-(4-Hydroxyphenyl)-3-oxopropanoyl-[pcp] (R11369). Catalysed by PLP-dependent transaminase: MUY14_02360.
* L-Arogenate <=> L-Phenylalanine. L-Arogenate <=> L-Phenylalanine + H2O + CO2 (R00691, EC 4.2.1.51). Catalysed by prephenate dehydratase: pheA.
* O-Acetyl-L-serine + Hydrogen sulfide <=> L-Cysteine. O-Acetyl-L-serine + Hydrogen sulfide <=> L-Cysteine + Acetate (R00897, EC 2.5.1.47). Catalysed by cysteine synthase: MUY14_15690, MUY14_34075.
* 3-Dehydroshikimate <=> 3,4-Dihydroxybenzoate. 3-Dehydroshikimate <=> 3,4-Dihydroxybenzoate + H2O (R01627, EC 4.2.1.118). Catalysed by 3-dehydroshikimate dehydratase: MUY14_09340.
* Ultra-long-chain mono-unsaturated trans-2-enoyl-[acyl-carrier protein] <=> Ultra-long-chain mono-unsaturated acyl-[acyl-carrier protein]. Ultra-long-chain mono-unsaturated acyl-[acyl-carrier protein] + NAD+ <=> Ultra-long-chain mono-unsaturated trans-2-enoyl-[acyl-carrier protein] + NADH + H+ (R13269, EC 1.3.1.118). Catalysed by meromycolic acid enoyl-[acyl-carrier protein] reductase: fabI (MUY14_12930).
* Ultra-long-chain di-unsaturated trans-2-enoyl-[acyl-carrier protein] <=> Ultra-long-chain di-unsaturated acyl-[acyl-carrier protein]. Ultra-long-chain di-unsaturated acyl-[acyl-carrier protein] + NAD+ <=> Ultra-long-chain di-unsaturated trans-2-enoyl-[acyl-carrier protein] + NADH + H+ (R13273, EC 1.3.1.118). Catalysed by meromycolic acid enoyl-[acyl-carrier protein] reductase: fabI.
* Propanoyl-CoA + Malonyl-CoA <=> 3,5,7,9,11,13,15,17,19-Nonaoxo-henicosanoyl-[acp]. Propanoyl-CoA + 9 Malonyl-CoA + Acyl-carrier protein <=> 3,5,7,9,11,13,15,17,19-Nonaoxo-henicosanoyl-[acp] + 9 CO2 + 9 CoA (R06644, EC 2.3.1.-). Catalysed by minimal PKS chain-length factor (CLF/KS beta): MUY14_22560; minimal PKS acyl carrier protein: MUY14_22555.
* Acetyl-CoA <=> Malonyl-CoA. ATP + Acetyl-CoA + HCO3- <=> ADP + Orthophosphate + Malonyl-CoA (R00742, EC 6.4.1.2). Catalysed by acetyl-CoA/propionyl-CoA/long-chain acyl-CoA carboxylase, biotin carboxylase, biotin carboxyl carrier protein: MUY14_32130.
* Acetaldehyde <=> Acetate. Acetaldehyde + NAD+ + H2O <=> Acetate + NADH + H+ (R00710, EC 1.2.1.3). Catalysed by aldehyde dehydrogenase (NAD+): MUY14_11280, MUY14_32385.
* Acetate <=> Acetyl-CoA. ATP + Acetate + CoA <=> AMP + Diphosphate + Acetyl-CoA (R00235, EC 6.2.1.1). Catalysed by acetyl-CoA synthetase: MUY14_16855, acs (MUY14_39630).
* Propanoyl-CoA + Acetyl-CoA <=> 2-Methylacetoacetyl-CoA. Propanoyl-CoA + Acetyl-CoA <=> CoA + 2-Methylacetoacetyl-CoA (R00927, EC 2.3.1.16). Catalysed by acetyl-CoA acyltransferase: MUY14_13930, MUY14_23225.
* cis-beta-D-Glucosyl-2-hydroxycinnamate <=> cis-2-Hydroxycinnamate. cis-beta-D-Glucosyl-2-hydroxycinnamate + H2O <=> cis-2-Hydroxycinnamate + D-Glucose (R04998, EC 3.2.1.21). Catalysed by beta-glucosidase: MUY14_15620, MUY14_16385, MUY14_20035, MUY14_27865, MUY14_30250, MUY14_40635, MUY14_46550; beta-glucosidase: MUY14_11585, MUY14_24235, MUY14_30240, MUY14_36230, MUY14_41935, MUY14_43575.
* Acetaldehyde <=> Acetate. Acetaldehyde + NADP+ + H2O <=> Acetate + NADPH + H+ (R00711, EC 1.2.1.-). Catalysed by aldehyde dehydrogenase: MUY14_42405.
* 3-Hydroxyhexadeca-4,6,8,10,12,14-hexaenoyl-[acp] <=> 1,3,5,7,9,11,13-Pentadecaheptaene. 3-Hydroxyhexadeca-4,6,8,10,12,14-hexaenoyl-[acp] <=> 1,3,5,7,9,11,13-Pentadecaheptaene + CO2 + Acyl-carrier protein (R11436). Catalysed by enediyne core biosynthesis thioesterase: MUY14_02230.
* Malonyl-CoA <=> Dodecanoyl-[acyl-carrier protein]. Malonyl-CoA + Acetyl-CoA <=> Dodecanoyl-[acyl-carrier protein] (R11671). Catalysed by 3-oxoacyl-[acyl-carrier protein] reductase: MUY14_00640, MUY14_12925, MUY14_17145, MUY14_18575, fabG (MUY14_19820), MUY14_20330, MUY14_24655, MUY14_30750, MUY14_35590, MUY14_36915, MUY14_37395.
* Phosphoenolpyruvate + Glycerone <=> Pyruvate + Glycerone phosphate (R01012, EC 2.7.1.121). Catalysed by phosphoenolpyruvate---glycerone phosphotransferase subunit DhaK: dhaK (MUY14_45480).
* Pyruvate <=> Phosphoenolpyruvate. ATP + Pyruvate + H2O <=> AMP + Phosphoenolpyruvate + Orthophosphate (R00199, EC 2.7.9.2). Catalysed by pyruvate, water dikinase: ppsA (MUY14_08520).
* Pyruvate <=> Phosphoenolpyruvate. ATP + Pyruvate <=> ADP + Phosphoenolpyruvate (R00200, EC 2.7.1.40). Catalysed by pyruvate kinase: pyk (MUY14_24110).
* Pyruvate <=> Acetyl-CoA. Pyruvate + CoA + NAD+ <=> Acetyl-CoA + CO2 + NADH + H+ (R00209, EC 1.2.1.104). Catalysed by pyruvate dehydrogenase E1 component: aceE (MUY14_25850), MUY14_26580; dihydrolipoyl dehydrogenase: lpdA; pyruvate dehydrogenase E2 component (dihydrolipoyllysine-residue acetyltransferase): sucB (MUY14_25610).
* Pyruvate <=> Acetyl-CoA. 2 Reduced ferredoxin + Acetyl-CoA + CO2 + 2 H+ <=> 2 Oxidized ferredoxin + Pyruvate + CoA (R01196, EC 1.2.7.1, 1.2.7.11). Catalysed by pyruvate ferredoxin oxidoreductase alpha subunit: MUY14_08240; pyruvate ferredoxin oxidoreductase beta subunit: MUY14_08245; pyruvate ferredoxin oxidoreductase gamma subunit: MUY14_08235; 2-oxoglutarate/2-oxoacid ferredoxin oxidoreductase subunit alpha: MUY14_33875; 2-oxoglutarate/2-oxoacid ferredoxin oxidoreductase subunit beta: MUY14_33880.
* Oxaloacetate <=> Phosphoenolpyruvate. GTP + Oxaloacetate <=> GDP + Phosphoenolpyruvate + CO2 (R00431, EC 4.1.1.32). Catalysed by phosphoenolpyruvate carboxykinase (GTP): MUY14_37305.
* Oxaloacetate <=> Phosphoenolpyruvate. ITP + Oxaloacetate <=> IDP + Phosphoenolpyruvate + CO2 (R00726, EC 4.1.1.32). Catalysed by phosphoenolpyruvate carboxykinase (GTP): MUY14_37305.
* Sinapyl alcohol <=> Syringyl lignin (R03919, EC 1.11.1.21). Catalysed by catalase-peroxidase: katG (MUY14_16350).
* L-Tyrosine <=> 3-(4-Hydroxyphenyl)pyruvate. L-Tyrosine + 2-Oxoglutarate <=> 3-(4-Hydroxyphenyl)pyruvate + L-Glutamate (R00734, EC 2.6.1.9). Catalysed by histidinol-phosphate aminotransferase: cobC, MUY14_25180, hisC.
* Coniferyl alcohol <=> Guaiacyl lignin (R02596, EC 1.11.1.21). Catalysed by catalase-peroxidase: katG.
* 4-Coumaryl alcohol <=> p-Hydroxyphenyl lignin (R04007, EC 1.11.1.21). Catalysed by catalase-peroxidase: katG.
* Isopentenyl diphosphate + Geranyl diphosphate <=> 2-cis,6-trans-Farnesyl diphosphate. Geranyl diphosphate + Isopentenyl diphosphate <=> 2-cis,6-trans-Farnesyl diphosphate + Diphosphate (R08528, EC 2.5.1.68). Catalysed by short-chain Z-isoprenyl diphosphate synthase: MUY14_43885.
* Dimethylallyl diphosphate <=> tRNA containing 6-isopentenyladenosine. Dimethylallyl diphosphate + tRNA adenine <=> Diphosphate + tRNA containing 6-isopentenyladenosine (R01122, EC 2.5.1.75). Catalysed by tRNA dimethylallyltransferase: miaA (MUY14_24555).
* Menaquinone <=> Menaquinol. Menaquinone + H+ + NADH <=> Menaquinol + NAD+ (R02964, EC 1.6.5.2). Catalysed by NAD(P)H dehydrogenase (quinone): MUY14_32015; NAD(P)H dehydrogenase (quinone): wrbA (MUY14_04680), wrbA (MUY14_07675), MUY14_08935; NAD(P)H dehydrogenase (quinone): MUY14_16010.
* Phylloquinol <=> Phylloquinone. Phylloquinone + NADH + H+ <=> Phylloquinol + NAD+ (R03816, EC 1.6.5.2). Catalysed by NAD(P)H dehydrogenase (quinone): MUY14_32015; NAD(P)H dehydrogenase (quinone): wrbA, MUY14_08935; NAD(P)H dehydrogenase (quinone): MUY14_16010.
* L-Valine <=> 3-Methyl-2-oxobutanoic acid. L-Valine + H2O + NAD+ <=> 3-Methyl-2-oxobutanoic acid + Ammonia + NADH + H+ (R01434, EC 1.4.1.23, 1.4.1.9). Catalysed by leucine dehydrogenase: MUY14_01405; valine dehydrogenase (NAD+): MUY14_01740.
* L-Isoleucine <=> (S)-3-Methyl-2-oxopentanoic acid. L-Isoleucine + NAD+ + H2O <=> (S)-3-Methyl-2-oxopentanoic acid + Ammonia + NADH + H+ (R02196, EC 1.4.1.9). Catalysed by leucine dehydrogenase: MUY14_01405.
* 2-Oxoglutarate <=> Succinyl-CoA. 2 Reduced ferredoxin + Succinyl-CoA + CO2 + 2 H+ <=> 2 Oxidized ferredoxin + 2-Oxoglutarate + CoA (R01197, EC 1.2.7.11, 1.2.7.3). Catalysed by 2-oxoglutarate/2-oxoacid ferredoxin oxidoreductase subunit alpha: MUY14_33875; 2-oxoglutarate/2-oxoacid ferredoxin oxidoreductase subunit beta: MUY14_33880.
* 2-Oxoglutarate <=> Succinyl-CoA. 2-Oxoglutarate + CoA + NAD+ <=> Succinyl-CoA + CO2 + NADH + H+ (R08549, EC 1.2.1.105). Catalysed by dihydrolipoyl dehydrogenase: lpdA; multifunctional 2-oxoglutarate metabolism enzyme: MUY14_44555.
* L-Glutamate <=> 2-Oxoglutarate. 2 L-Glutamate + NADP+ <=> L-Glutamine + 2-Oxoglutarate + NADPH + H+ (R00114, EC 1.4.1.13). Catalysed by glutamate synthase (NADPH) large chain: gltB (MUY14_01375), gltB (MUY14_24930).
* L-Glutamate <=> L-Glutamyl 5-phosphate. ATP + L-Glutamate <=> ADP + L-Glutamyl 5-phosphate (R00239, EC 2.7.2.11). Catalysed by glutamate 5-kinase: proB (MUY14_03445).
* L-Glutamate <=> N-Acetyl-L-glutamate. Acetyl-CoA + L-Glutamate <=> CoA + N-Acetyl-L-glutamate (R00259, EC 2.3.1.1). Catalysed by glutamate N-acetyltransferase / amino-acid N-acetyltransferase: argJ (MUY14_05675).
* N-Acetyl-L-glutamate <=> N-Acetyl-L-glutamate 5-phosphate. ATP + N-Acetyl-L-glutamate <=> ADP + N-Acetyl-L-glutamate 5-phosphate (R02649, EC 2.7.2.8). Catalysed by acetylglutamate kinase: argB (MUY14_05680).
* L-Glutamate + L-Aspartate 4-semialdehyde <=> 2-Oxoglutarate + L-2,4-Diaminobutanoate (R06977, EC 2.6.1.76). Catalysed by diaminobutyrate-2-oxoglutarate transaminase: ectB (MUY14_40725).
* Uroporphyrinogen I <=> Coproporphyrinogen I. Uroporphyrinogen I <=> Coproporphyrinogen I + 4 CO2 (R04972, EC 4.1.1.37). Catalysed by uroporphyrinogen decarboxylase: hemE.
* Coproporphyrinogen III <=> Coproporphyrin III. Coproporphyrinogen III + 3 Oxygen <=> Coproporphyrin III + 3 Hydrogen peroxide (R04178, EC 1.3.3.15). Catalysed by protoporphyrinogen/coproporphyrinogen III oxidase: hemG.
* Protoporphyrin <=> Magnesium protoporphyrin. ATP + Protoporphyrin + Magnesium cation + H2O <=> ADP + Orthophosphate + Magnesium protoporphyrin + 2 H+ (R03877, EC 6.6.1.1). Catalysed by magnesium chelatase subunit D: MUY14_01275.
* Heme <=> Heme O. Heme + H2O + trans,trans-Farnesyl diphosphate <=> Heme O + Diphosphate (R07411, EC 2.5.1.141). Catalysed by heme o synthase: MUY14_22175.
* 3-Phospho-D-glycerate <=> 3-Phospho-D-glyceroyl phosphate. ATP + 3-Phospho-D-glycerate <=> ADP + 3-Phospho-D-glyceroyl phosphate (R01512, EC 2.7.2.3). Catalysed by phosphoglycerate kinase: MUY14_22240.
* 3-Phospho-D-glycerate <=> 3-Phosphonooxypyruvate. 3-Phospho-D-glycerate + NAD+ <=> 3-Phosphonooxypyruvate + NADH + H+ (R01513, EC 1.1.1.95). Catalysed by D-3-phosphoglycerate dehydrogenase / 2-oxoglutarate reductase: serA (MUY14_27995).
* L-Serine <=> Pyruvate. L-Serine <=> Pyruvate + Ammonia (R00220, EC 4.3.1.17). Catalysed by L-serine dehydratase: MUY14_27395.
* L-Serine <=> O-Phospho-L-serine. O-Phospho-L-serine + H2O <=> L-Serine + Orthophosphate (R00582, EC 3.1.3.3). Catalysed by phosphoserine phosphatase: serB (MUY14_45575).
* O-Phospho-L-serine <=> 3-Phosphonooxypyruvate. O-Phospho-L-serine + 2-Oxoglutarate <=> 3-Phosphonooxypyruvate + L-Glutamate (R04173, EC 2.6.1.52). Catalysed by phosphoserine aminotransferase: serC (MUY14_41470).
* L-Serine <=> L-Cysteine. L-Serine + Hydrogen sulfide <=> L-Cysteine + H2O (R00891, EC 4.2.1.22). Catalysed by cystathionine beta-synthase: MUY14_43675.
* L-Serine <=> L-Cystathionine. L-Serine + L-Homocysteine <=> L-Cystathionine + H2O (R01290, EC 4.2.1.22). Catalysed by cystathionine beta-synthase: MUY14_43675.
* L-Cystathionine <=> L-Homocysteine. L-Cystathionine + H2O <=> L-Homocysteine + Ammonia + Pyruvate (R01286, EC 4.4.1.13). Catalysed by cysteine-S-conjugate beta-lyase: MUY14_02440.
* L-Homocysteine <=> L-Methionine. 5-Methyltetrahydrofolate + L-Homocysteine <=> Tetrahydrofolate + L-Methionine (R00946, EC 2.1.1.13). Catalysed by 5-methyltetrahydrofolate--homocysteine methyltransferase: metH (MUY14_11700), metH (MUY14_13030).
* 2-(2'-Methylthio)ethylmalic acid <=> 3-(2'-Methylthio)ethylmalic acid (R08620, EC 4.2.1.170). Catalysed by 3-isopropylmalate/(R)-2-methylmalate dehydratase large subunit: leuC.
* 2-Oxo-5-methylthiopentanoic acid <=> Homomethionine. 2-Oxo-5-methylthiopentanoic acid + L-Amino acid <=> Homomethionine + 2-Oxo acid (R08622, EC 2.6.1.-). Catalysed by branched-chain amino acid aminotransferase: MUY14_25565.
* L-Homocysteine <=> L-Methionine. 5-Methyltetrahydropteroyltri-L-glutamate + L-Homocysteine <=> Tetrahydropteroyltri-L-glutamate + L-Methionine (R04405, EC 2.1.1.14). Catalysed by 5-methyltetrahydropteroyltriglutamate--homocysteine methyltransferase: metE (MUY14_21860).
* D-Glycerate <=> 2-Phospho-D-glycerate. D-Glycerate + ATP <=> 2-Phospho-D-glycerate + ADP (R08572, EC 2.7.1.165). Catalysed by glycerate 2-kinase: MUY14_14080.
* 2-Phospho-D-glycerate <=> Phosphoenolpyruvate. 2-Phospho-D-glycerate <=> Phosphoenolpyruvate + H2O (R00658, EC 4.2.1.11). Catalysed by enolase 1/2/3: eno (MUY14_10610), eno (MUY14_20745), eno (MUY14_42810).
* 2-Phospho-D-glycerate <=> 3-Phospho-D-glycerate (R01518, EC 5.4.2.11). Catalysed by 2,3-bisphosphoglycerate-dependent phosphoglycerate mutase: MUY14_34310.
* Ammonia <=> L-Glutamine. L-Glutamine + H2O <=> L-Glutamate + Ammonia (R00256, EC 3.5.1.2, 6.3.5.5). Catalysed by carbamoyl-phosphate synthase large subunit: carB; carbamoyl-phosphate synthase small subunit: carA; phosphoribosylformylglycinamidine synthase subunit PurQ / glutaminase: purQ (MUY14_38385).
* L-Proline <=> (S)-1-Pyrroline-5-carboxylate. L-Proline + NAD+ <=> (S)-1-Pyrroline-5-carboxylate + NADH + H+ (R01248, EC 1.5.1.2). Catalysed by pyrroline-5-carboxylate reductase: proC (MUY14_34260).
* L-Proline <=> (S)-1-Pyrroline-5-carboxylate. L-Proline + NADP+ <=> (S)-1-Pyrroline-5-carboxylate + NADPH + H+ (R01251, EC 1.5.1.2). Catalysed by pyrroline-5-carboxylate reductase: proC.
* ATP + Glycerol <=> ADP + sn-Glycerol 3-phosphate (R00847, EC 2.7.1.30). Catalysed by glycerol kinase: glpK (MUY14_15290), glpK (MUY14_15305), glpK (MUY14_32170).
* Links sn-Glycerol 3-phosphate and Glycerol. sn-Glycerol 3-phosphate + H2O <=> Glycerol + Orthophosphate (R00841, EC 3.1.3.21). Catalysed by glycerol-1-phosphatase: MUY14_05740.
* Links D-Glyceraldehyde and D-Glycerate. D-Glyceraldehyde + NAD+ + H2O <=> D-Glycerate + NADH + H+ (R01752, EC 1.2.1.3). Catalysed by aldehyde dehydrogenase (NAD+): MUY14_11280, MUY14_32385.
* CDP-diacylglycerol <=> Phosphatidylserine. CDP-diacylglycerol + L-Serine <=> CMP + Phosphatidylserine (R01800, EC 2.7.8.8). Catalysed by CDP-diacylglycerol---serine O-phosphatidyltransferase: pssA (MUY14_40925).
* Phosphatidylcholine <=> 1,2-Diacyl-sn-glycerol. Phosphatidylcholine + H2O <=> 1,2-Diacyl-sn-glycerol + Choline phosphate (R01312, EC 3.1.4.3). Catalysed by phospholipase C: MUY14_15410.
* Links Triacylglycerol and 1,2-Diacyl-sn-glycerol. Triacylglycerol + CoA <=> 1,2-Diacyl-sn-glycerol + Acyl-CoA (R02251, EC 2.3.1.20). Catalysed by wax synthase / diacylglycerol O-acyltransferase: MUY14_24895.
* Phosphatidylethanolamine <=> 1,2-Diacyl-sn-glycerol. Phosphatidylethanolamine + H2O <=> 1,2-Diacyl-sn-glycerol + Ethanolamine phosphate (R02052, EC 3.1.4.3). Catalysed by phospholipase C: MUY14_15410.
* ADP <=> ATP. ATP + NDP <=> ADP + Nucleoside triphosphate (R00331, EC 2.7.4.6). Catalysed by nucleoside-diphosphate kinase: ndk (MUY14_03390).
